Path2Models BMID000000141319: Histidine metabolism
Organism: Staphylococcus aureus (strain Newman)
15 reactions and 16 genes.
The model assigns no subsystems; reactions are grouped by the KEGG pathway of their KEGG reaction, so a group may be only a fragment of its pathway. Arrows are two-way because the pipeline did not curate directions.

1. 4-imidazolone-5-propanoate amidohydrolase, EC 3.5.2.7
   H(+) + H2O + 4-Imidazolone-5-propanoate <-> H(+) + N-formimidoyl-L-glutamate(1-)  (intracellular)
   Genes: NWMN_2231

2. N-Formimino-L-glutamate formiminohydrolase, EC 3.5.3.8
   H2O + N-formimidoyl-L-glutamate(1-) <-> formamide + L-glutamate  (intracellular)
   Genes: NWMN_2235

3. 5-Amino-2-oxopentanoate:2-oxoglutarate aminotransferase, EC 2.6.1.9
   3-(imidazol-4-yl)-2-oxopropyl phosphate(2-) + L-glutamate <-> L-histidinol phosphate(1-) + 2-oxoglutarate  (intracellular)
   Genes: NWMN_0692 or NWMN_2575

4. R04558, EC 2.4.2.-, 4.1.3.-
   H(+) + D-erythro-1-(imidazol-4-yl)glycerol 3-phosphate(2-) + 5-amino-1-(5-phospho-D-ribosyl)imidazole-4-carboxamide(2-) + L-glutamate <-> 5-[(5-phospho-1-deoxy-D-ribulos-1-ylimino)methylamino]-1-(5-phospho-D-ribosyl)imidazole-4-carboxamide + L-glutamine zwitterion  (intracellular)
   Genes: NWMN_2571 or NWMN_2573

5. N-(5'-Phospho-D-ribosylformimino)-5-amino-1- (5''-phospho-D-ribosyl)-4-imidazolecarboxamide ketol-isomerase, EC 5.3.1.16
   1-(5-phospho-D-ribosyl)-5-[(5-phospho-D-ribosylamino)methylideneamino]imidazole-4-carboxamide(4-) <-> 5-[(5-phospho-1-deoxy-D-ribulos-1-ylimino)methylamino]-1-(5-phospho-D-ribosyl)imidazole-4-carboxamide  (intracellular)
   Genes: NWMN_2572

6. 5-Formiminotetrahydrofolate:L-glutamate N-formiminotransferase, EC 2.1.2.5, 4.3.1.4
   L-glutamate + 5-formimidoyltetrahydrofolate(2-) <-> N-formimidoyl-L-glutamate(1-) + (6S)-5,6,7,8-tetrahydrofolate  (intracellular)
   Genes: NWMN_2235

7. 4,5-Dihydro-4-oxo-5-imidazolepropanoate hydro-lyase, EC 4.2.1.49
   H(+) + 4-Imidazolone-5-propanoate <-> H(+) + H2O + trans-urocanate  (intracellular)
   Genes: NWMN_2232

8. L-histidine ammonia-lyase (urocanate-forming), EC 4.3.1.3
   NH4(+) + trans-urocanate <-> L-histidine zwitterion  (intracellular)
   Genes: NWMN_0007

9. L-histidinal:NAD+ oxidoreductase, EC 1.1.1.23
   H2O + L-histidinal + NAD(+) <-> 2 H(+) + NADH(2-) + L-histidine zwitterion  (intracellular)
   Genes: NWMN_2576

10. Imidazole acetaldehyde:NAD+ oxidoreductase, EC 1.2.1.3
   2 H(+) + NADH(2-) + imidazole-4-acetate <-> imidazole-4-acetaldehyde + H2O + NAD(+)  (intracellular)
   Genes: NWMN_0113 or NWMN_1858 or NWMN_2026

11. L-Histidinol:NAD+ oxidoreductase, EC 1.1.1.23
   H(+) + NADH(2-) + L-histidinal <-> L-histidinol(1+) + NAD(+)  (intracellular)
   Genes: NWMN_2576

12. 1-(5-phospho-D-ribosyl)-ATP:diphosphate phospho-alpha-D-ribosyl-transferase, EC 2.4.2.17
   ATP + 5-phosphoribosyl diphosphate <-> diphosphate(3-) + 1-(5-phospho-D-ribosyl)-ATP  (intracellular)
   Genes: NWMN_2577

13. Phosphoribosyl-ATP pyrophosphohydrolase, EC 3.6.1.31
   H(+) + diphosphate(3-) + 1-(5-phosphoribosyl)-5'-AMP <-> 1-(5-phospho-D-ribosyl)-ATP + H2O  (intracellular)
   Genes: NWMN_2570

14. D-erythro-1-(Imidazol-4-yl)glycerol 3-phosphate hydro-lyase, EC 4.2.1.19
   3-(imidazol-4-yl)-2-oxopropyl phosphate(2-) + H2O <-> D-erythro-1-(imidazol-4-yl)glycerol 3-phosphate(2-)  (intracellular)
   Genes: NWMN_2574

15. 1-(5-phospho-D-ribosyl)-AMP 1,6-hydrolase, EC 3.5.4.19
   1-(5-phospho-D-ribosyl)-5-[(5-phospho-D-ribosylamino)methylideneamino]imidazole-4-carboxamide(4-) <-> 1-(5-phosphoribosyl)-5'-AMP + H2O  (intracellular)
   Genes: NWMN_2570